The Consensus Genome-Scale Metabolic Model of Yeast (hongzhonglu/digital_cell_course): Arginine biosynthesis
Organism: Saccharomyces cerevisiae S288C
10 reactions and 8 genes.

- ATP + N-acetyl-L-glutamate -> ADP + N-acetyl-L-gamma-glutamyl phosphate in the mitochondrion. acetylglutamate kinase (EC 1.2.1.38, 2.7.2.8), encoded by ARG56 [YER069W].
- H+ + N-acetyl-L-gamma-glutamyl phosphate + NADPH -> 2-acetamido-5-oxopentanoate + NADP(+) + phosphate in the mitochondrion. N-acetyl-g-glutamyl-phosphate reductase (EC 1.2.1.38, 2.7.2.8), encoded by ARG56 [YER069W].
- 2-acetamido-5-oxopentanoate + L-glutamate -> 2-oxoglutarate + N(2)-acetyl-L-ornithine in the mitochondrion. acteylornithine transaminase (EC 2.6.1.11), encoded by ARG8 [YOL140W].
- L-glutamate + N(2)-acetyl-L-ornithine -> N-acetyl-L-glutamate + ornithine in the mitochondrion. ornithine transacetylase (EC 2.3.1.1, 2.3.1.35), encoded by ARG7 [YMR062C].
- 3 H+ + H2O + urea-1-carboxylic acid -> 2 ammonium + 2 carbon dioxide in the cytoplasm. allophanate hydrolase (EC 3.5.1.54, 6.3.4.6), encoded by DUR12 [YBR208C].
- H2O + L-arginine -> ornithine + urea in the cytoplasm. arginase (EC 3.5.3.1), encoded by CAR1 [YPL111W].
- carbamoyl phosphate + ornithine -> H+ + L-citrulline + phosphate in the cytoplasm. ornithine carbamoyltransferase (EC 2.1.3.3), encoded by ARG3 [YJL088W].
- ATP + L-aspartate + L-citrulline <-> (N(omega)-L-arginino)succinic acid + AMP + diphosphate + H+ in the cytoplasm. argininosuccinate synthase (EC 6.3.4.5), encoded by ARG1 [YOL058W]. PMID 35347. MetaNetX ID curated (PR #220)
- (N(omega)-L-arginino)succinic acid <-> fumarate + L-arginine in the cytoplasm. argininosuccinate lyase (EC 4.3.2.1), encoded by ARG4 [YHR018C]. MetaNetX ID curated (PR #220)
- ATP + bicarbonate + urea -> ADP + H+ + phosphate + urea-1-carboxylic acid in the cytoplasm. urea carboxylase (EC 3.5.1.54, 6.3.4.6), encoded by DUR12 [YBR208C].

Genes: ARG56, ARG8, DUR12, CAR1, ARG4, ARG1, ARG3, ARG7